ABC transporters - Helicobacter pylori 51
KEGG pathway hpd02010
Organism: Helicobacter pylori 51 (Prokaryotes > Bacteria > Campylobacterota > Helicobacter)
Genes are placed on KEGG's reference pathway by orthology. The organism may not use every step.
Class: Environmental Information Processing > Membrane transport

The ATP-binding cassette (ABC) transporters form one of the largest known protein families, and are widespread in bacteria, archaea, and eukaryotes. They couple ATP hydrolysis to active transport of a wide variety of substrates such as ions, sugars, lipids, sterols, peptides, proteins, and drugs. The structure of a prokaryotic ABC transporter usually consists of three components; typically two integral membrane proteins each having six transmembrane segments, two peripheral proteins that bind and hydrolyze ATP, and a periplasmic (or lipoprotein) substrate-binding protein. Many of the genes for the three components form operons as in fact observed in many bacterial and archaeal genomes. On the other hand, in a typical eukaryotic ABC transporter, the membrane spanning protein and the ATP-binding protein are fused, forming a multi-domain protein with the membrane-spanning domain (MSD) and the nucleotide-binding domain (NBD).

Interactions and regulation (reference wiring, genes placed by orthology):
* Molybdate is linked to the complex of modD + modA (relation type not given).
* L-Cystine is linked to the complex of yckJ + yckK (relation type not given).
* Lipoprotein is linked to the complex of KHP_0178 [lolD] + lolC (relation type not given).
* Lipopolysaccharide is linked to the complex of KHP_0610 [lptB] + KHP_1349 [lptG] + KHP_0993 [lptF] (relation type not given).
* Betaine/Choline/L-Proline is linked to the complex of proV + proWX (relation type not given).
* D-Methionine is linked to the complex of abc + acbD + plpA (relation type not given).
* Dipeptide/Heme/5-Aminolevulinate is linked to the complex of dppF + dppD + dppC + dppB + dppA (relation type not given).
* Phospholipid is linked to the complex of KHP_1316 [mlaF] + KHP_1317 [mlaE] + KHP_1315 [mlaD] (relation type not given).

Genes:
* modA (KHP_0437): molybdate ABC transporter, periplasmic-binding protein [K02020]
* modD (KHP_0439): molybdenum ABC transporter, ATP-binding protein [K02017; EC 7.3.2.5]
* proWX (KHP_0510): betaine/proline/choline ABC transporter transmembrane component [K05845, K05846]
* proV (KHP_0509): osmoprotection ABC transporter/ATP-binding protein [K05847; EC 7.6.2.9]
* KHP_1315: ABC transport system substrate binding protein [K02067]
* KHP_1317: ABC transport system permease [K02066]
* KHP_1316: ABC transporter ATP-binding protein [K02065]
* yckK (KHP_0878): amino acid ABC transporter, periplasmic binding protein [K02424]
* yckJ (KHP_0877): amino acid ABC transporter, permease protein [K10009]
* plpA (KHP_1433): outer membrane lipoprotein [K02073]
* acbD (KHP_1446): ABC transporter system permease protein [K02072]
* abc (KHP_1445): ABC transporter system ATP-binding domain protein [K02071]
* dppA (KHP_0295): periplasmic dipeptide-binding protein [K12368]
* dppB (KHP_0296): dipeptide permease protein [K12369]
* dppC (KHP_0297): dipeptide transport system permease protein [K12370]
* dppD (KHP_0298): dipeptide transporte system ATP-binding protein [K12371]
* dppF (KHP_0299): dipeptide transporte system ATP-binding protein [K12372]
* oppA (KHP_1148): oligopeptide ABC transporter, periplasmic oligopeptide-binding protein [K13893]
* oppB (KHP_1147): oligopeptide ABC transporter, permease protein [K13894]
* oppC (KHP_0250): integral membrane protein of the oligopeptide transport system [K13895]
* oppD (KHP_0249): ATPase protein of the oligopeptide transport system [K13896]
* lolC (KHP_0540): transmembrane protein [K09808]
* KHP_0178: ABC transporter/ATP-binding protein [K09810; EC 7.6.2.-]
* KHP_0993: integral membrane protein [K07091]
* KHP_1349: hypothetical protein [K11720]
* KHP_0610: ABC transporter, ATP-binding protein [K06861; EC 7.5.2.5]
* ftsX (KHP_0577): cell division membrane protein [K09811]
* ftsE (KHP_0578): ABC transporter, ATP-binding protein [K09812]
* msbA (KHP_0356): lipid A and glycerophospholipid transporter [K11085; EC 7.5.2.6]
